# De Novo Triacylglycerol Biosynthesis TG(10:0/19:0/13:0) (SMP0101172, PW102212)

Organism: Mus musculus
Category: Metabolic

## Reactions
1. NADH + Dihydroxyacetone phosphate + Hydrogen Ion => NAD + Glycerol 3-phosphate; catalyst: Glycerol-3-phosphate dehydrogenase [NAD(+)], cytoplasmic (Gpd1)
2. Decanoyl-CoA + Glycerol 3-phosphate => Coenzyme A + LPA(10:0/0:0); catalyst: Glycerol-3-phosphate acyltransferase 1, mitochondrial (Gpam)
3. Transport: LPA(10:0/0:0) [Mitochondrial Outer Membrane] => LPA(10:0/0:0) [Endoplasmic Reticulum Membrane]
4. Nonadecanoyl-CoA + LPA(10:0/0:0) => Coenzyme A + PA(10:0/19:0); catalyst: 1-acyl-sn-glycerol-3-phosphate acyltransferase beta (Agpat2)
5. Water + PA(10:0/19:0) => Phosphate + DG(10:0/19:0/0:0); catalyst: Phosphatidate phosphatase LPIN1 (Lpin1)
6. Tridecanoyl-CoA + DG(10:0/19:0/0:0) => Coenzyme A + TG(10:0/19:0/13:0); catalyst: Diacylglycerol O-acyltransferase 1 (Dgat1)

## Linked pathways
Glycolysis via Dihydroxyacetone phosphate

## Proteins
Diacylglycerol O-acyltransferase 1 (Dgat1, Q9Z2A7); Glycerol-3-phosphate acyltransferase 1, mitochondrial (Gpam, Q61586); Phosphatidate phosphatase LPIN1 (Lpin1, Q91ZP3); 1-acyl-sn-glycerol-3-phosphate acyltransferase beta (Agpat2, Q8K3K7); Glycerol-3-phosphate dehydrogenase [NAD(+)], cytoplasmic (Gpd1, P13707)

## Metabolites
Coenzyme A; DG(10:0/19:0/0:0); Decanoyl-CoA; Dihydroxyacetone phosphate; Glycerol 3-phosphate; Hydrogen Ion; LPA(10:0/0:0); NAD; NADH; Nonadecanoyl-CoA; PA(10:0/19:0); Phosphate; TG(10:0/19:0/13:0); Tridecanoyl-CoA; Water

## Description
A triglyceride (TG, triacylglycerol, TAG, or triacylglyceride) is an ester derived from glycerol and three fatty acids. Triglycerides are the main constituents of body fat in humans and other animals, as well as vegetable fat. They are also present in the blood to enable the bidirectional transference of adipose fat and blood glucose from the liver, and are a major component of human skin oils (Wikipedia). De novo biosynthesis of triglycerides is also known as the phosphatidic acid pathway, and it is mainly associated with the liver and adipose tissue. All membrane-localized enzymes are coloured dark green in the image. First, dihydroxyacetone phosphate (or glycerone phosphate) from glycolysis is used by the cytosolic enzyme glycerol-3-phosphate dehydrogenase [NAD(+)] to synthesize sn-glycerol 3-phosphate. Second, the mitochondrial outer membrane enzyme glycerol-3-phosphate acyltransferase esterifies an acyl-group to the sn-1 position of sn-glycerol 3-phosphate to form 1-acyl-sn-glycerol 3-phosphate (lysophosphatidic acid or LPA). The next three steps are localized to the endoplasmic reticulum membrane. The enzyme 1-acyl-sn-glycerol-3-phosphate acyltransferase converts LPA into phosphatidic acid (1,2-diacyl-sn-glycerol 3-phosphate) by esterifying an acyl-group to the sn-2 position of the glycerol backbone. Next, magnesium-dependent phosphatidate phosphatase catalyzes the conversion of phosphatidic acid into diacylglycerol. Last, the enzyme diacylglycerol O-acyltransferase synthesizes triacylglycerol from diacylglycerol and a fatty acyl-CoA.